Metabolic pathways - Klebsiella michiganensis KCTC 1686 (part 4 of 10)
KEGG pathway kox01100
Organism: Klebsiella michiganensis KCTC 1686 (Prokaryotes > Bacteria > Enterobacteria > Klebsiella)
Derived from the reference map by orthology, which does not show that the pathway is active here.

[Trans-cinnamate degradation, trans-cinnamate => acetyl-CoA (module M00545, complete in this genome)]
(2) cis-3-(3-Carboxyethenyl)-3,5-cyclohexadiene-1,2-diol <=> trans-2,3-Dihydroxycinnamate. Reaction R06785. No gene is listed for this step.
(3) From the substrate of step 1: trans-Cinnamate <=> trans-3-Hydroxycinnamate. Reaction R06781. No gene is listed for this step.
(4) trans-3-Hydroxycinnamate <=> trans-2,3-Dihydroxycinnamate. trans-3-Hydroxycinnamate + Oxygen + NADH + H+ <=> trans-2,3-Dihydroxycinnamate + H2O + NAD+ (R06787, EC 1.14.13.127). Catalysed by 3-(3-hydroxy-phenyl)propionate hydroxylase: mhpA (KOX_22695).
(5) trans-2,3-Dihydroxycinnamate <=> 2-Hydroxy-6-ketononatrienedioate. trans-2,3-Dihydroxycinnamate + Oxygen <=> 2-Hydroxy-6-ketononatrienedioate (R06788, EC 1.13.11.16). Catalysed by 2,3-dihydroxyphenylpropionate 1,2-dioxygenase: mhpB (KOX_22690).
(6) 2-Hydroxy-6-ketononatrienedioate <=> 2-Hydroxy-2,4-pentadienoate. 2-Hydroxy-6-ketononatrienedioate + H2O <=> 2-Hydroxy-2,4-pentadienoate + Fumarate (R06789, EC 3.7.1.14). Catalysed by 2-hydroxy-6-oxonona-2,4-dienedioate hydrolase: KOX_22685.
(7) 2-Hydroxy-2,4-pentadienoate <=> 4-Hydroxy-2-oxopentanoate. 2-Hydroxy-2,4-pentadienoate + H2O <=> 4-Hydroxy-2-oxopentanoate (R02601, EC 4.2.1.80). Catalysed by 2-keto-4-pentenoate hydratase: mhpD (KOX_22680).
(8) 4-Hydroxy-2-oxopentanoate <=> Acetaldehyde. Acetaldehyde + Pyruvate <=> 4-Hydroxy-2-oxopentanoate (R00750, EC 4.1.3.39). Catalysed by 4-hydroxy 2-oxovalerate aldolase: KOX_22670.
(9) Acetaldehyde <=> Acetyl-CoA. Acetaldehyde + CoA + NAD+ <=> Acetyl-CoA + NADH + H+ (R00228, EC 1.2.1.10). Catalysed by acetaldehyde dehydrogenase (acetylating): KOX_09785; aldehyde dehydrogenase: KOX_26990; acetaldehyde dehydrogenase / alcohol dehydrogenase: KOX_23025; acetaldehyde dehydrogenase: KOX_22675.

[Und-P-alpha-L-Ara4N biosynthesis, UDP-Glc => UDP-L-Ara4FN => Und-P-alpha-L-Ara4N (module M00761, complete in this genome)]
(1) UDP-glucose <=> UDP-glucuronate. UDP-glucose + H2O + 2 NAD+ <=> UDP-glucuronate + 2 NADH + 2 H+ (R00286, EC 1.1.1.22). Catalysed by UDPglucose 6-dehydrogenase: KOX_25120.
(2) UDP-glucuronate <=> UDP-L-Ara4O. UDP-glucuronate + NAD+ <=> UDP-L-Ara4O + CO2 + NADH + H+ (R07658, EC 1.1.1.305). Catalysed by UDP-4-amino-4-deoxy-L-arabinose formyltransferase / UDP-glucuronic acid dehydrogenase (UDP-4-keto-hexauronic acid decarboxylating): KOX_05070.
(3) UDP-L-Ara4O <=> UDP-L-Ara4N. UDP-L-Ara4O + L-Glutamate <=> UDP-L-Ara4N + 2-Oxoglutarate (R07659, EC 2.6.1.87). Catalysed by UDP-4-amino-4-deoxy-L-arabinose-oxoglutarate aminotransferase: KOX_05080.
(4) UDP-L-Ara4N <=> UDP-L-Ara4FN. 10-Formyltetrahydrofolate + UDP-L-Ara4N <=> Tetrahydrofolate + UDP-L-Ara4FN (R07660, EC 2.1.2.13). Catalysed by UDP-4-amino-4-deoxy-L-arabinose formyltransferase / UDP-glucuronic acid dehydrogenase (UDP-4-keto-hexauronic acid decarboxylating): KOX_05070.
(5) UDP-L-Ara4FN <=> Undecaprenyl phosphate alpha-L-Ara4FN. UDP-L-Ara4FN + di-trans,poly-cis-Undecaprenyl phosphate <=> Undecaprenyl phosphate alpha-L-Ara4FN + UDP (R07661, EC 2.4.2.53). Catalysed by undecaprenyl-phosphate 4-deoxy-4-formamido-L-arabinose transferase: KOX_05075.
(6) Undecaprenyl phosphate alpha-L-Ara4FN <=> Undecaprenyl phosphate alpha-L-Ara4N. Undecaprenyl phosphate alpha-L-Ara4FN + H2O <=> Undecaprenyl phosphate alpha-L-Ara4N + Formate (R07662, EC 3.5.1.-). Catalysed by undecaprenyl phosphate-alpha-L-ara4FN deformylase: KOX_05065.

[Trehalose biosynthesis, D-glucose-1P => trehalose (module M00565, complete in this genome)]
(1) D-Glucose 1-phosphate <=> ADP-glucose. ATP + D-Glucose 1-phosphate <=> Diphosphate + ADP-glucose (R00948, EC 2.7.7.27). Catalysed by glucose-1-phosphate adenylyltransferase: glgC (KOX_04725).
(2) ADP-glucose <=> Amylose. ADP-glucose + Amylose <=> ADP + Amylose (R02421, EC 2.4.1.21). Catalysed by starch synthase: glgA (KOX_04720).
(3) Amylose <=> Starch (R02110, EC 2.4.1.18). Catalysed by 1,4-alpha-glucan branching enzyme: KOX_04735.
(4) Starch <=> Maltodextrin. Starch + n H2O <=> (n+1) Maltodextrin (R11261, EC 3.2.1.68). Catalysed by isoamylase: KOX_20450.
(5) Maltodextrin <=> 1-alpha-D-[(1->4)-alpha-D-Glucosyl](n-1)-alpha-D-glucopyranoside (R01824, EC 5.4.99.15). Catalysed by (1->4)-alpha-D-glucan 1-alpha-D-glucosylmutase: KOX_20445.
(6) 1-alpha-D-[(1->4)-alpha-D-Glucosyl](n-1)-alpha-D-glucopyranoside <=> alpha,alpha-Trehalose. 1-alpha-D-[(1->4)-alpha-D-Glucosyl](n-1)-alpha-D-glucopyranoside + H2O <=> alpha,alpha-Trehalose + Maltodextrin (R11256, EC 3.2.1.141). Catalysed by maltooligosyltrehalose trehalohydrolase: KOX_20440.

[Pyrimidine deoxyribonucleotide biosynthesis, UDP => dTTP (module M00938, complete in this genome)]
(1) UDP <=> dUDP. Reaction R02018 (KOX_00440, KOX_26135, nrdF, nrdB), as in step 7 of module M00053.
(2) dUDP <=> dUTP. Reaction R02331 (ndk), as in step 8 of module M00053.
(3) dUTP <=> dUMP. dUTP + H2O <=> dUMP + Diphosphate (R02100, EC 3.6.1.23). Catalysed by dUTP diphosphatase: dut (KOX_05955).
(4) dUMP <=> dTMP. dUMP + 5,10-Methylenetetrahydrofolate <=> Dihydrofolate + dTMP (R02101, EC 2.1.1.45). Catalysed by thymidylate synthase: thyA (KOX_01605).
(5) dTMP <=> dTDP. ATP + dTMP <=> ADP + dTDP (R02094, EC 2.7.4.9). Catalysed by dTMP kinase: tmk (KOX_17315).
(6) dTDP <=> dTTP. ATP + dTDP <=> ADP + dTTP (R02093, EC 2.7.4.6). Catalysed by nucleoside-diphosphate kinase: ndk.

[Ornithine biosynthesis, glutamate => ornithine (module M00028, complete in this genome)]
(1) L-Glutamate <=> N-Acetyl-L-glutamate. Acetyl-CoA + L-Glutamate <=> CoA + N-Acetyl-L-glutamate (R00259, EC 2.3.1.1). Catalysed by amino-acid N-acetyltransferase: KOX_01560.
(2) N-Acetyl-L-glutamate <=> N-Acetyl-L-glutamate 5-phosphate. ATP + N-Acetyl-L-glutamate <=> ADP + N-Acetyl-L-glutamate 5-phosphate (R02649, EC 2.7.2.8). Catalysed by acetylglutamate kinase: KOX_07375.
(3) N-Acetyl-L-glutamate 5-phosphate <=> N-Acetyl-L-glutamate 5-semialdehyde. N-Acetyl-L-glutamate 5-semialdehyde + Orthophosphate + NADP+ <=> N-Acetyl-L-glutamate 5-phosphate + NADPH + H+ (R03443, EC 1.2.1.38). Catalysed by N-acetyl-gamma-glutamyl-phosphate reductase: argC (KOX_07370).
(4) N-Acetyl-L-glutamate 5-semialdehyde <=> N-Acetylornithine. N-Acetylornithine + 2-Oxoglutarate <=> N-Acetyl-L-glutamate 5-semialdehyde + L-Glutamate (R02283, EC 2.6.1.11). Catalysed by acetylornithine/N-succinyldiaminopimelate aminotransferase: argD.
(5) N-Acetylornithine <=> L-Ornithine. N-Acetylornithine + H2O <=> Acetate + L-Ornithine (R00669, EC 3.5.1.16). Catalysed by acetylornithine deacetylase: KOX_07365, KOX_19240.

[Guanine ribonucleotide biosynthesis, IMP => GDP,GTP (module M00050, complete in this genome)]
(1) IMP <=> Xanthosine 5'-phosphate. IMP + NAD+ + H2O <=> Xanthosine 5'-phosphate + NADH + H+ (R01130, EC 1.1.1.205). Catalysed by IMP dehydrogenase: KOX_27220.
(2) Xanthosine 5'-phosphate <=> GMP. ATP + Xanthosine 5'-phosphate + Ammonia <=> AMP + Diphosphate + GMP (R01230, EC 6.3.5.2). Catalysed by GMP synthase (glutamine-hydrolysing): KOX_20300, KOX_26875, guaA (KOX_27215). Alternatively: ATP + Xanthosine 5'-phosphate + L-Glutamine + H2O <=> AMP + Diphosphate + GMP + L-Glutamate (R01231, EC 6.3.5.2). Catalysed by GMP synthase (glutamine-hydrolysing): KOX_20300, KOX_26875, guaA.
(3) GMP <=> GDP. ATP + GMP <=> ADP + GDP (R00332, EC 2.7.4.8). Catalysed by guanylate kinase: gmk (KOX_06000).
(4) GDP <=> GTP. ATP + GDP <=> ADP + GTP (R00330, EC 2.7.4.6). Catalysed by nucleoside-diphosphate kinase: ndk.

[Pyrimidine ribonucleotide biosynthesis, UMP => UDP/UTP,CDP/CTP (module M00052, complete in this genome)]
(1) UMP <=> UDP. ATP + UMP <=> ADP + UDP (R00158, EC 2.7.4.22). Catalysed by uridylate kinase: pyrH (KOX_11455).
(2) UDP <=> UTP. ATP + UDP <=> ADP + UTP (R00156, EC 2.7.4.6). Catalysed by nucleoside-diphosphate kinase: ndk.
(3) UTP <=> CTP. ATP + UTP + Ammonia <=> ADP + Orthophosphate + CTP (R00571, EC 6.3.4.2). Catalysed by CTP synthase: pyrG (KOX_01145), KOX_16375. Alternatively: ATP + UTP + L-Glutamine + H2O <=> ADP + Orthophosphate + CTP + L-Glutamate (R00573, EC 6.3.4.2). Catalysed by CTP synthase: pyrG, KOX_16375.
(4) CTP <=> CDP. ATP + CDP <=> ADP + CTP (R00570, EC 2.7.4.6). Catalysed by nucleoside-diphosphate kinase: ndk.

[GABA biosynthesis, prokaryotes, putrescine => GABA (module M00136, complete in this genome)]
(1) Putrescine <=> gamma-L-Glutamylputrescine. ATP + L-Glutamate + Putrescine <=> ADP + Orthophosphate + gamma-L-Glutamylputrescine (R07414, EC 6.3.1.11). Catalysed by gamma-glutamylputrescine synthase: KOX_16935.
(2) gamma-L-Glutamylputrescine <=> gamma-Glutamyl-gamma-aminobutyraldehyde. gamma-L-Glutamylputrescine + H2O + Oxygen <=> gamma-Glutamyl-gamma-aminobutyraldehyde + Ammonia + Hydrogen peroxide (R07415, EC 1.4.3.-). Catalysed by gamma-glutamylputrescine oxidase: KOX_16915.
(3) gamma-Glutamyl-gamma-aminobutyraldehyde <=> 4-(L-gamma-Glutamylamino)butanoate. gamma-Glutamyl-gamma-aminobutyraldehyde + NAD+ + H2O <=> 4-(L-gamma-Glutamylamino)butanoate + NADH + H+ (R07417, EC 1.2.1.99). Catalysed by 4-(gamma-glutamylamino)butanal dehydrogenase: KOX_16920. Alternatively: gamma-Glutamyl-gamma-aminobutyraldehyde + NADP+ + H2O <=> 4-(L-gamma-Glutamylamino)butanoate + NADPH + H+ (R07418, EC 1.2.1.99). Catalysed by 4-(gamma-glutamylamino)butanal dehydrogenase: KOX_16920.
(4) 4-(L-gamma-Glutamylamino)butanoate <=> 4-Aminobutanoate. 4-(L-gamma-Glutamylamino)butanoate + H2O <=> 4-Aminobutanoate + L-Glutamate (R07419, EC 3.5.1.94). Catalysed by gamma-glutamyl-gamma-aminobutyrate hydrolase: puuD (KOX_16930).

[Glucuronate degradation, glucuronate => pyruvate + glyceraldehyde-3P (module M00061, complete in this genome)]
(1) D-Glucuronate <=> D-Fructuronate (R01482, EC 5.3.1.12). Catalysed by glucuronate isomerase: KOX_03380.
(2) D-Fructuronate <=> D-Mannonate. D-Mannonate + NAD+ <=> D-Fructuronate + NADH + H+ (R02454, EC 1.1.1.57). Catalysed by fructuronate reductase: KOX_11850, KOX_21505.
(3) D-Mannonate <=> 2-Dehydro-3-deoxy-D-gluconate. D-Mannonate <=> 2-Dehydro-3-deoxy-D-gluconate + H2O (R05606, EC 4.2.1.8). Catalysed by mannonate dehydratase: KOX_11855; mannonate dehydratase: KOX_00840, KOX_21520.
(4) 2-Dehydro-3-deoxy-D-gluconate <=> 2-Dehydro-3-deoxy-6-phospho-D-gluconate. ATP + 2-Dehydro-3-deoxy-D-gluconate <=> ADP + 2-Dehydro-3-deoxy-6-phospho-D-gluconate (R01541, EC 2.7.1.45). Catalysed by 2-dehydro-3-deoxygluconokinase: KOX_05360, KOX_05550.
(5) 2-Dehydro-3-deoxy-6-phospho-D-gluconate <=> Pyruvate + D-Glyceraldehyde 3-phosphate. 2-Dehydro-3-deoxy-6-phospho-D-gluconate <=> D-Glyceraldehyde 3-phosphate + Pyruvate (R05605, EC 4.1.2.14). Catalysed by 2-dehydro-3-deoxyphosphogluconate aldolase / (4S)-4-hydroxy-2-oxoglutarate aldolase: KOX_23850; 2-dehydro-3-deoxy-phosphogluconate aldolase: KOX_02445.

[ADP-LDmanHep biosynthesis, sedoheptulose-7P => ADP-LDmanHep (module M00064, complete in this genome)]
(1) Sedoheptulose 7-phosphate <=> D-glycero-beta-D-manno-Heptose 7-phosphate (R05645, EC 5.3.1.28). Catalysed by D-sedoheptulose 7-phosphate isomerase: gmhA (KOX_11680).
(2) D-glycero-beta-D-manno-Heptose 7-phosphate <=> D-glycero-beta-D-manno-Heptose 1,7-bisphosphate. ATP + D-glycero-beta-D-manno-Heptose 7-phosphate <=> ADP + D-glycero-beta-D-manno-Heptose 1,7-bisphosphate (R05646, EC 2.7.1.167). Catalysed by D-beta-D-heptose 7-phosphate kinase / D-beta-D-heptose 1-phosphate adenosyltransferase: KOX_03040.
(3) D-glycero-beta-D-manno-Heptose 1,7-bisphosphate <=> D-glycero-beta-D-manno-Heptose 1-phosphate. D-glycero-beta-D-manno-Heptose 1,7-bisphosphate + H2O <=> D-glycero-beta-D-manno-Heptose 1-phosphate + Orthophosphate (R05647, EC 3.1.3.82). Catalysed by D-glycero-D-manno-heptose 1,7-bisphosphate phosphatase: KOX_11610.
(4) D-glycero-beta-D-manno-Heptose 1-phosphate <=> ADP-D-glycero-beta-D-manno-heptose. ATP + D-glycero-beta-D-manno-Heptose 1-phosphate <=> Diphosphate + ADP-D-glycero-beta-D-manno-heptose (R05644, EC 2.7.7.70). Catalysed by D-beta-D-heptose 7-phosphate kinase / D-beta-D-heptose 1-phosphate adenosyltransferase: KOX_03040.
(5) ADP-D-glycero-beta-D-manno-heptose <=> ADP-L-glycero-beta-D-manno-heptose (R05176, EC 5.1.3.20). Catalysed by ADP-L-glycero-D-manno-heptose 6-epimerase: rfaD (KOX_05860).

[Histidine degradation, histidine => N-formiminoglutamate => glutamate (module M00045, complete in this genome)]
(1) L-Histidine <=> Urocanate. L-Histidine <=> Urocanate + Ammonia (R01168, EC 4.3.1.3). Catalysed by histidine ammonia-lyase: KOX_11930, KOX_14895.
(2) Urocanate <=> 4-Imidazolone-5-propanoate. 4-Imidazolone-5-propanoate <=> Urocanate + H2O (R02914, EC 4.2.1.49). Catalysed by urocanate hydratase: KOX_11955, KOX_14890.
(3) 4-Imidazolone-5-propanoate <=> N-Formimino-L-glutamate. 4-Imidazolone-5-propanoate + H2O <=> N-Formimino-L-glutamate (R02288, EC 3.5.2.7). Catalysed by imidazolonepropionase: KOX_11965, KOX_14880.
(4) N-Formimino-L-glutamate <=> N-Formyl-L-glutamate. N-Formimino-L-glutamate + H2O <=> N-Formyl-L-glutamate + Ammonia (R02286, EC 3.5.3.13). Catalysed by formimidoylglutamate deiminase: KOX_11915.
(5) N-Formyl-L-glutamate <=> L-Glutamate. N-Formyl-L-glutamate + H2O <=> Formate + L-Glutamate (R00525, EC 3.5.1.68). Catalysed by N-formylglutamate deformylase: KOX_11970.

[NAD biosynthesis, aspartate => quinolinate => NAD (module M00115, complete in this genome)]
(1) L-Aspartate <=> Iminoaspartate. L-Aspartate + Oxygen <=> Iminoaspartate + Hydrogen peroxide (R00481, EC 1.4.3.16). Catalysed by L-aspartate oxidase: KOX_27585.
(2) Iminoaspartate <=> Quinolinate. Quinolinate + 2 H2O + Orthophosphate <=> Iminoaspartate + Glycerone phosphate (R04292, EC 2.5.1.72). Catalysed by quinolinate synthase: KOX_14740.
(3) Quinolinate <=> Nicotinate D-ribonucleotide. Nicotinate D-ribonucleotide + Diphosphate + CO2 <=> Quinolinate + 5-Phospho-alpha-D-ribose 1-diphosphate (R03348, EC 2.4.2.19). Catalysed by nicotinate-nucleotide pyrophosphorylase (carboxylating): KOX_11010.
(4) Nicotinate D-ribonucleotide <=> Deamino-NAD+. ATP + Nicotinate D-ribonucleotide <=> Diphosphate + Deamino-NAD+ (R03005, EC 2.7.7.1, 2.7.7.18). Catalysed by nicotinate-nucleotide adenylyltransferase: nadD (KOX_14250); HTH-type transcriptional regulator, transcriptional repressor of NAD biosynthesis genes: KOX_10345.
(5) Deamino-NAD+ <=> NAD+. ATP + Deamino-NAD+ + Ammonia <=> AMP + Diphosphate + NAD+ (R00189, EC 6.3.1.5). Catalysed by NAD+ synthase: nadE (KOX_18185).

[Pantothenate biosynthesis, valine/L-aspartate => pantothenate (module M00119, complete in this genome)]
(1) L-Valine <=> 3-Methyl-2-oxobutanoic acid. Reaction R01214 (KOX_07455, KOX_16520), as in step 5 of module M00019.
(2) 3-Methyl-2-oxobutanoic acid <=> 2-Dehydropantoate. 5,10-Methylenetetrahydrofolate + 3-Methyl-2-oxobutanoic acid + H2O <=> Tetrahydrofolate + 2-Dehydropantoate (R01226, EC 2.1.2.11). Catalysed by 3-methyl-2-oxobutanoate hydroxymethyltransferase: panB (KOX_11215).
(3) 2-Dehydropantoate <=> (R)-Pantoate. (R)-Pantoate + NADP+ <=> 2-Dehydropantoate + NADPH + H+ (R02472, EC 1.1.1.169). Catalysed by 2-dehydropantoate 2-reductase: KOX_12630, KOX_20880.
(4) New starting compound: L-Aspartate <=> beta-Alanine. L-Aspartate <=> beta-Alanine + CO2 (R00489, EC 4.1.1.11). Catalysed by aspartate 1-decarboxylase: KOX_11205.
(5) (R)-Pantoate + beta-Alanine <=> Pantothenate. ATP + (R)-Pantoate + beta-Alanine <=> AMP + Diphosphate + Pantothenate (R02473, EC 6.3.2.1). Catalysed by pantoate--beta-alanine ligase: panC (KOX_11210).

[Coenzyme A biosynthesis, pantothenate => CoA (module M00120, complete in this genome)]
(1) Pantothenate <=> D-4'-Phosphopantothenate. ATP + Pantothenate <=> ADP + D-4'-Phosphopantothenate (R03018, EC 2.7.1.33). Catalysed by type I pantothenate kinase: KOX_07870.
(2) D-4'-Phosphopantothenate <=> (R)-4'-Phosphopantothenoyl-L-cysteine. CTP + D-4'-Phosphopantothenate + L-Cysteine <=> CMP + Diphosphate + (R)-4'-Phosphopantothenoyl-L-cysteine (R04231, EC 6.3.2.5). Catalysed by phosphopantothenoylcysteine decarboxylase / phosphopantothenate---cysteine ligase: KOX_05950.
(3) (R)-4'-Phosphopantothenoyl-L-cysteine <=> Pantetheine 4'-phosphate. (R)-4'-Phosphopantothenoyl-L-cysteine <=> Pantetheine 4'-phosphate + CO2 (R03269, EC 4.1.1.36). Catalysed by phosphopantothenoylcysteine decarboxylase / phosphopantothenate---cysteine ligase: KOX_05950.
(4) Pantetheine 4'-phosphate <=> Dephospho-CoA. ATP + Pantetheine 4'-phosphate <=> Diphosphate + Dephospho-CoA (R03035, EC 2.7.7.3). Catalysed by pantetheine-phosphate adenylyltransferase: coaD (KOX_05925).
(5) Dephospho-CoA <=> CoA. ATP + Dephospho-CoA <=> ADP + CoA (R00130, EC 2.7.1.24). Catalysed by dephospho-CoA kinase: coaE (KOX_10985).

[Biotin biosynthesis, pimeloyl-ACP/CoA => biotin (module M00123, complete in this genome)]
(1) Pimeloyl-[acyl-carrier protein] <=> 8-Amino-7-oxononanoate. Pimeloyl-[acyl-carrier protein] + L-Alanine <=> 8-Amino-7-oxononanoate + Acyl-carrier protein + CO2 (R10124, EC 2.3.1.47). Catalysed by 8-amino-7-oxononanoate synthase: KOX_14920.
(2) New starting compound: Pimeloyl-CoA <=> 8-Amino-7-oxononanoate. Pimeloyl-CoA + L-Alanine <=> 8-Amino-7-oxononanoate + CoA + CO2 (R03210, EC 2.3.1.47). Catalysed by 8-amino-7-oxononanoate synthase: KOX_14920.
(3) 8-Amino-7-oxononanoate <=> 7,8-Diaminononanoate. S-Adenosyl-L-methionine + 8-Amino-7-oxononanoate <=> S-Adenosyl-4-methylthio-2-oxobutanoate + 7,8-Diaminononanoate (R03231, EC 2.6.1.62). Catalysed by adenosylmethionine---8-amino-7-oxononanoate aminotransferase: KOX_14910.
(4) 7,8-Diaminononanoate <=> Dethiobiotin. ATP + 7,8-Diaminononanoate + CO2 <=> ADP + Orthophosphate + Dethiobiotin (R03182, EC 6.3.3.3). Catalysed by dethiobiotin synthetase: bioD (KOX_14930), KOX_21575.
(5) Dethiobiotin <=> Biotin. Dethiobiotin + Sulfur donor + 2 S-Adenosyl-L-methionine + 2 e- + 2 H+ <=> Biotin + 2 L-Methionine + 2 5'-Deoxyadenosine (R01078, EC 2.8.1.6). Catalysed by biotin synthase: KOX_14915.

[Homoprotocatechuate degradation, homoprotocatechuate => 2-oxohept-3-enedioate (module M00533, complete in this genome)]
(1) 3,4-Dihydroxyphenylacetate <=> 2-Hydroxy-5-carboxymethylmuconate semialdehyde. 3,4-Dihydroxyphenylacetate + Oxygen <=> 2-Hydroxy-5-carboxymethylmuconate semialdehyde (R03303, EC 1.13.11.15). Catalysed by 3,4-dihydroxyphenylacetate 2,3-dioxygenase: KOX_10045.
(2) 2-Hydroxy-5-carboxymethylmuconate semialdehyde <=> 5-Carboxymethyl-2-hydroxymuconate. 2-Hydroxy-5-carboxymethylmuconate semialdehyde + NAD+ + H2O <=> 5-Carboxymethyl-2-hydroxymuconate + NADH + H+ (R04418, EC 1.2.1.60). Catalysed by 5-carboxymethyl-2-hydroxymuconic-semialdehyde dehydrogenase: KOX_10050.
(3) 5-Carboxymethyl-2-hydroxymuconate <=> 5-Carboxy-2-oxohept-3-enedioate (R04379, EC 5.3.3.10). Catalysed by 5-carboxymethyl-2-hydroxymuconate isomerase: KOX_10040.
(4) 5-Carboxy-2-oxohept-3-enedioate <=> 2-Hydroxyhepta-2,4-dienedioate. 5-Carboxy-2-oxohept-3-enedioate <=> 2-Hydroxyhepta-2,4-dienedioate + CO2 (R04380, EC 4.1.1.68). Catalysed by 5-oxopent-3-ene-1,2,5-tricarboxylate decarboxylase / 2-hydroxyhepta-2,4-diene-1,7-dioate isomerase: KOX_10055, KOX_10060.
(5) 2-Hydroxyhepta-2,4-dienedioate <=> 2-Oxohept-3-enedioate. 2-Oxohept-3-enedioate <=> 2-Hydroxyhepta-2,4-dienedioate (R04134, EC 5.3.3.-). Catalysed by 5-oxopent-3-ene-1,2,5-tricarboxylate decarboxylase / 2-hydroxyhepta-2,4-diene-1,7-dioate isomerase: KOX_10055, KOX_10060.

[Ascorbate degradation, ascorbate => D-xylulose-5P (module M00550, complete in this genome)]
(1) Ascorbate <=> L-Ascorbate 6-phosphate. Protein N(pi)-phospho-L-histidine + Ascorbate <=> Protein histidine + L-Ascorbate 6-phosphate (R07671, EC 2.7.1.194). Catalysed by ascorbate PTS system EIIA or EIIAB component: KOX_06990, KOX_08935, KOX_15940, KOX_20845, KOX_26465; ascorbate PTS system EIIB component: KOX_06970, KOX_08930, KOX_15960, KOX_20840, KOX_26460; ascorbate PTS system EIIC component: KOX_06975, ulaA (KOX_08925), KOX_15955, ulaA (KOX_20835), ulaA (KOX_26455).
(2) L-Ascorbate 6-phosphate <=> 3-Dehydro-L-gulonate 6-phosphate. L-Ascorbate 6-phosphate + H2O <=> 3-Dehydro-L-gulonate 6-phosphate (R07677, EC 3.1.1.-). Catalysed by L-ascorbate 6-phosphate lactonase: KOX_08920.
(3) 3-Dehydro-L-gulonate 6-phosphate <=> L-Xylulose 5-phosphate. 3-Dehydro-L-gulonate 6-phosphate + H+ <=> L-Xylulose 5-phosphate + CO2 (R07125, EC 4.1.1.85). Catalysed by 3-dehydro-L-gulonate-6-phosphate decarboxylase: sgbH (KOX_05700), ulaD (KOX_08940).
(4) L-Xylulose 5-phosphate <=> L-Ribulose 5-phosphate. L-Ribulose 5-phosphate <=> L-Xylulose 5-phosphate (R03244, EC 5.1.3.22). Catalysed by L-ribulose-5-phosphate 3-epimerase: KOX_05705, KOX_08945, KOX_14475.
(5) L-Ribulose 5-phosphate <=> D-Xylulose 5-phosphate (R05850, EC 5.1.3.4). Catalysed by L-ribulose-5-phosphate 4-epimerase: sgbE (KOX_05710), sgaE (KOX_08950), araD (KOX_10755), sgbE (KOX_14480).

[Galactonate degradation, De Ley-Doudoroff pathway, galactonate => glycerate-3P (module M00552, complete in this genome)]
(1) D-Galactonate <=> 2-Dehydro-3-deoxy-D-galactonate. D-Galactonate <=> 2-Dehydro-3-deoxy-D-galactonate + H2O (R03033, EC 4.2.1.6). Catalysed by galactonate dehydratase: KOX_06525.
(2) 2-Dehydro-3-deoxy-D-galactonate <=> 2-Dehydro-3-deoxy-6-phospho-D-galactonate. ATP + 2-Dehydro-3-deoxy-D-galactonate <=> ADP + 2-Dehydro-3-deoxy-6-phospho-D-galactonate (R03387, EC 2.7.1.58). Catalysed by 2-dehydro-3-deoxygalactonokinase: KOX_06535, KOX_10090.
(3) 2-Dehydro-3-deoxy-6-phospho-D-galactonate <=> D-Glyceraldehyde 3-phosphate. 2-Dehydro-3-deoxy-6-phospho-D-galactonate <=> Pyruvate + D-Glyceraldehyde 3-phosphate (R01064, EC 4.1.2.21). Catalysed by 2-dehydro-3-deoxyphosphogalactonate aldolase: KOX_06530, KOX_10095.
(4) D-Glyceraldehyde 3-phosphate <=> 3-Phospho-D-glyceroyl phosphate. Reaction R01061 (gapA, KOX_19365, KOX_19540), as in step 6 of module M00001.
(5) 3-Phospho-D-glyceroyl phosphate <=> 3-Phospho-D-glycerate. Reaction R01512 (pgk), as in step 7 of module M00001.

[Galacturonate degradation, bacteria, galacturonate => pyruvate + glyceraldehyde-3P (module M00631, complete in this genome)]
(1) D-Galacturonate <=> D-Tagaturonate (R01983, EC 5.3.1.12). Catalysed by glucuronate isomerase: KOX_03380.
(2) D-Tagaturonate <=> D-Altronate. D-Altronate + NAD+ <=> D-Tagaturonate + NADH + H+ (R02555, EC 1.1.1.58). Catalysed by tagaturonate reductase: KOX_10130, KOX_21230.
(3) D-Altronate <=> 2-Dehydro-3-deoxy-D-gluconate. D-Altronate <=> 2-Dehydro-3-deoxy-D-gluconate + H2O (R01540, EC 4.2.1.7). Catalysed by altronate hydrolase: KOX_03375, KOX_04830.
(4) 2-Dehydro-3-deoxy-D-gluconate <=> 2-Dehydro-3-deoxy-6-phospho-D-gluconate. Reaction R01541 (KOX_05360, KOX_05550), as in step 4 of module M00061.
(5) 2-Dehydro-3-deoxy-6-phospho-D-gluconate <=> Pyruvate + D-Glyceraldehyde 3-phosphate. Reaction R05605 (KOX_23850, KOX_02445), as in step 5 of module M00061.

[Arginine succinyltransferase pathway, arginine => glutamate (module M00879, complete in this genome)]
(1) L-Arginine <=> N2-Succinyl-L-arginine. Succinyl-CoA + L-Arginine <=> CoA + N2-Succinyl-L-arginine (R00832, EC 2.3.1.109). Catalysed by arginine N-succinyltransferase: KOX_18145.
(2) N2-Succinyl-L-arginine <=> N2-Succinyl-L-ornithine. N2-Succinyl-L-arginine + 2 H2O <=> N2-Succinyl-L-ornithine + CO2 + 2 Ammonia (R04189, EC 3.5.3.23). Catalysed by succinylarginine dihydrolase: KOX_18155.
(3) N2-Succinyl-L-ornithine <=> N-Succinyl-L-glutamate 5-semialdehyde. N2-Succinyl-L-ornithine + 2-Oxoglutarate <=> N-Succinyl-L-glutamate 5-semialdehyde + L-Glutamate (R04217, EC 2.6.1.81). Catalysed by succinylornithine aminotransferase: KOX_18140.
(4) N-Succinyl-L-glutamate 5-semialdehyde <=> N-Succinyl-L-glutamate. N-Succinyl-L-glutamate 5-semialdehyde + NAD+ + H2O <=> N-Succinyl-L-glutamate + NADH + H+ (R05049, EC 1.2.1.71). Catalysed by succinylglutamic semialdehyde dehydrogenase: KOX_18150.
(5) N-Succinyl-L-glutamate <=> L-Glutamate. N-Succinyl-L-glutamate + H2O <=> L-Glutamate + Succinate (R00411, EC 3.5.1.96). Catalysed by succinylglutamate desuccinylase: KOX_18160.

[Molybdenum cofactor biosynthesis, GTP => molybdenum cofactor (module M00880, complete in this genome)]
(1) GTP <=> (8S)-3',8-Cyclo-7,8-dihydroguanosine 5'-triphosphate. GTP + S-Adenosyl-L-methionine + Reduced acceptor <=> (8S)-3',8-Cyclo-7,8-dihydroguanosine 5'-triphosphate + 5'-Deoxyadenosine + L-Methionine + Acceptor (R09394, EC 4.1.99.22). Catalysed by GTP 3',8-cyclase: moaA (KOX_14970).
(2) (8S)-3',8-Cyclo-7,8-dihydroguanosine 5'-triphosphate <=> Precursor Z. (8S)-3',8-Cyclo-7,8-dihydroguanosine 5'-triphosphate + H2O <=> Precursor Z + Diphosphate (R11372, EC 4.6.1.17). Catalysed by cyclic pyranopterin monophosphate synthase: KOX_14980.
(3) Precursor Z <=> Molybdopterin. Precursor Z + 2 Thiocarboxy-[sulfur-carrier protein] <=> Molybdopterin + 2 Sulfur-carrier protein (R09395, EC 2.8.1.12). Catalysed by molybdopterin synthase catalytic subunit: moaE (KOX_14990).
(4) Molybdopterin <=> Adenylated molybdopterin. ATP + Molybdopterin <=> Diphosphate + Adenylated molybdopterin (R09726, EC 2.7.7.75). Catalysed by molybdopterin adenylyltransferase: KOX_14975; molybdopterin adenylyltransferase: mogA (KOX_10440).
(5) Adenylated molybdopterin <=> Molybdoenzyme molybdenum cofactor. Adenylated molybdopterin + Molybdate <=> Molybdoenzyme molybdenum cofactor + AMP + H2O (R09735, EC 2.10.1.1). Catalysed by molybdopterin molybdotransferase: KOX_15240.

[Pyrimidine degradation, uracil => 3-hydroxypropanoate (module M00939, complete in this genome)]
(1) Uracil <=> (Z)-3-Ureidoacrylate peracid. Uracil + Reduced FMN + Oxygen <=> (Z)-3-Ureidoacrylate peracid + FMN (R09936, EC 1.14.99.46). Catalysed by pyrimidine oxygenase: KOX_17000; flavin reductase: KOX_16975.
(2) (Z)-3-Ureidoacrylate peracid <=> (Z)-3-Peroxyaminoacrylate. (Z)-3-Ureidoacrylate peracid + H2O <=> (Z)-3-Peroxyaminoacrylate + Carbamate (R09947, EC 3.5.1.110). Catalysed by ureidoacrylate peracid hydrolase: KOX_16995.
(3) (Z)-3-Peroxyaminoacrylate <=> Aminoacrylate (R09982). Catalysed by aminoacrylate peracid reductase: KOX_16990.
(4) Aminoacrylate <=> 3-Oxopropanoate. Aminoacrylate + H2O <=> 3-Oxopropanoate + Ammonia (R09983, EC 3.5.1.-). Catalysed by aminoacrylate hydrolase: KOX_16985.
(5) 3-Oxopropanoate <=> 3-Hydroxypropanoate. 3-Hydroxypropanoate + NADP+ <=> 3-Oxopropanoate + NADPH + H+ (R09289, EC 1.1.1.-). Catalysed by 3-hydroxypropanoate dehydrogenase: KOX_16980; 3-hydroxy acid dehydrogenase / malonic semialdehyde reductase: KOX_21490.

[Methionine degradation (module M00035, complete in this genome)]
(1) L-Methionine <=> S-Adenosyl-L-methionine. Reaction R00177 (KOX_02650), as in step 1 of module M00034.
(2) S-Adenosyl-L-methionine <=> S-Adenosyl-L-homocysteine. S-Adenosyl-L-methionine + DNA cytosine <=> S-Adenosyl-L-homocysteine + 5-Methylcytosine in DNA (R04858, EC 2.1.1.37). Catalysed by DNA (cytosine-5)-methyltransferase 1: KOX_15390, KOX_24195, KOX_24335.
(3) S-Adenosyl-L-homocysteine <=> L-Homocysteine. S-Adenosyl-L-homocysteine + H2O <=> Adenosine + L-Homocysteine (R00192, EC 3.13.2.1). Catalysed by adenosylhomocysteinase: KOX_24860.
(4) L-Serine + L-Homocysteine <=> L-Cystathionine. L-Serine + L-Homocysteine <=> L-Cystathionine + H2O (R01290, EC 4.2.1.22). Catalysed by cystathionine beta-synthase: KOX_02795.

[Adenine ribonucleotide biosynthesis, IMP => ADP,ATP (module M00049, complete in this genome)]
(1) IMP <=> N6-(1,2-Dicarboxyethyl)-AMP. GTP + IMP + L-Aspartate <=> GDP + Orthophosphate + N6-(1,2-Dicarboxyethyl)-AMP (R01135, EC 6.3.4.4). Catalysed by adenylosuccinate synthase: KOX_08870.
(2) N6-(1,2-Dicarboxyethyl)-AMP <=> AMP. N6-(1,2-Dicarboxyethyl)-AMP <=> Fumarate + AMP (R01083, EC 4.3.2.2). Catalysed by adenylosuccinate lyase: KOX_17535.
(3) AMP <=> ADP. ATP + AMP <=> 2 ADP (R00127, EC 2.7.4.3). Catalysed by adenylate kinase: adk (KOX_13050).
(4) ADP <=> ATP. ATP + NDP <=> ADP + Nucleoside triphosphate (R00331, EC 2.7.4.6). Catalysed by nucleoside-diphosphate kinase: ndk.

[Polyamine biosynthesis, arginine => agmatine => putrescine => spermidine (module M00133, complete in this genome)]
(1) L-Arginine <=> Agmatine. L-Arginine <=> Agmatine + CO2 (R00566, EC 4.1.1.19). Catalysed by arginine decarboxylase: KOX_02635.
(2) Agmatine <=> Putrescine. Agmatine + H2O <=> Putrescine + Urea (R01157, EC 3.5.3.11). Catalysed by agmatinase: KOX_02630.
(3) New starting compound: S-Adenosyl-L-methionine <=> S-Adenosylmethioninamine. Reaction R00178 (KOX_11105), as in step 2 of module M00034.
(4) S-Adenosylmethioninamine + Putrescine <=> Spermidine. Reaction R01920 (KOX_11110), as in step 3 of module M00034.

[CMP-KDO biosynthesis, ribulose-5P => CMP-KDO (module M00063, complete in this genome)]
(1) D-Ribulose 5-phosphate <=> D-Arabinose 5-phosphate. D-Arabinose 5-phosphate <=> D-Ribulose 5-phosphate (R01530, EC 5.3.1.13). Catalysed by arabinose-5-phosphate isomerase: KOX_03790.
(2) D-Arabinose 5-phosphate <=> 3-Deoxy-D-manno-octulosonate 8-phosphate. 3-Deoxy-D-manno-octulosonate 8-phosphate + Orthophosphate <=> Phosphoenolpyruvate + D-Arabinose 5-phosphate + H2O (R03254, EC 2.5.1.55). Catalysed by 2-dehydro-3-deoxyphosphooctonate aldolase (KDO 8-P synthase): KOX_23165.
(3) 3-Deoxy-D-manno-octulosonate 8-phosphate <=> 3-Deoxy-D-manno-octulosonate. 3-Deoxy-D-manno-octulosonate 8-phosphate + H2O <=> 3-Deoxy-D-manno-octulosonate + Orthophosphate (R03350, EC 3.1.3.45). Catalysed by 3-deoxy-D-manno-octulosonate 8-phosphate phosphatase (KDO 8-P phosphatase): KOX_03795.
(4) 3-Deoxy-D-manno-octulosonate <=> CMP-3-deoxy-D-manno-octulosonate. CTP + 3-Deoxy-D-manno-octulosonate <=> Diphosphate + CMP-3-deoxy-D-manno-octulosonate (R03351, EC 2.7.7.38). Catalysed by 3-deoxy-manno-octulosonate cytidylyltransferase (CMP-KDO synthetase): KOX_16045.

[Assimilatory sulfate reduction, sulfate => H2S (module M00176, complete in this genome)]
(1) Sulfate <=> Adenylyl sulfate. ATP + Sulfate <=> Diphosphate + Adenylyl sulfate (R00529, EC 2.7.7.4). Catalysed by sulfate adenylyltransferase subunit 1: cysN (KOX_01080); sulfate adenylyltransferase subunit 2: KOX_01085.
(2) Adenylyl sulfate <=> 3'-Phosphoadenylyl sulfate. ATP + Adenylyl sulfate <=> ADP + 3'-Phosphoadenylyl sulfate (R00509, EC 2.7.1.25). Catalysed by adenylylsulfate kinase: KOX_01075.
(3) 3'-Phosphoadenylyl sulfate <=> Sulfite. Thioredoxin + 3'-Phosphoadenylyl sulfate <=> Thioredoxin disulfide + Sulfite + Adenosine 3',5'-bisphosphate (R02021, EC 1.8.4.8). Catalysed by phosphoadenosine phosphosulfate reductase: KOX_01110.
(4) Sulfite <=> Hydrogen sulfide. Hydrogen sulfide + 3 NADP+ + 3 H2O <=> Sulfite + 3 NADPH + 3 H+ (R00858, EC 1.8.1.2). Catalysed by sulfite reductase (NADPH) flavoprotein alpha-component: cysJ (KOX_01120); sulfite reductase (NADPH) hemoprotein beta-component: KOX_01115.

[Glycine cleavage system (module M00621, complete in this genome)]
(1) Glycine + Lipoylprotein <=> [Protein]-S8-aminomethyldihydrolipoyllysine + CO2 (R03425, EC 1.4.4.2). Catalysed by glycine cleavage system P protein (glycine dehydrogenase): KOX_02480.
(2) [Protein]-S8-aminomethyldihydrolipoyllysine + Tetrahydrofolate <=> Dihydrolipoylprotein + 5,10-Methylenetetrahydrofolate + Ammonia (R04125, EC 2.1.2.10). Catalysed by glycine cleavage system T protein (aminomethyltransferase): gcvT (KOX_02490).
(3) Dihydrolipoylprotein <=> Lipoylprotein. Dihydrolipoylprotein + NAD+ <=> Lipoylprotein + NADH + H+ (R03815, EC 1.8.1.4). Catalysed by dihydrolipoyl dehydrogenase: KOX_11055, KOX_20455.
(4) From the substrate of step 2: Glycine + Tetrahydrofolate <=> Ammonia + 5,10-Methylenetetrahydrofolate. Glycine + Tetrahydrofolate + NAD+ <=> 5,10-Methylenetetrahydrofolate + Ammonia + CO2 + NADH + H+ (R01221, EC 1.4.1.27). Catalysed by glycine cleavage system P protein (glycine dehydrogenase): KOX_02480; dihydrolipoyl dehydrogenase: KOX_11055, KOX_20455; glycine cleavage system T protein (aminomethyltransferase): gcvT; glycine cleavage system H protein: KOX_02485.

[Galactose degradation, Leloir pathway, galactose => alpha-D-glucose-1P (module M00632, complete in this genome)]
(1) D-Galactose <=> alpha-D-Galactose (R10619, EC 5.1.3.3). Catalysed by aldose 1-epimerase: galM (KOX_14770), KOX_27405.
(2) alpha-D-Galactose <=> alpha-D-Galactose 1-phosphate. ATP + alpha-D-Galactose <=> ADP + alpha-D-Galactose 1-phosphate (R01092, EC 2.7.1.6). Catalysed by galactokinase: KOX_14775.
(3) alpha-D-Galactose 1-phosphate + UDP-glucose <=> UDP-alpha-D-galactose + D-Glucose 1-phosphate. UDP-glucose + alpha-D-Galactose 1-phosphate <=> D-Glucose 1-phosphate + UDP-alpha-D-galactose (R00955, EC 2.7.7.12). Catalysed by UDPglucose--hexose-1-phosphate uridylyltransferase: KOX_14780.
(4) UDP-alpha-D-galactose <=> UDP-glucose. UDP-glucose <=> UDP-alpha-D-galactose (R00291, EC 5.1.3.2). Catalysed by UDP-glucose 4-epimerase: KOX_14785.

[Leucine biosynthesis, 2-oxoisovalerate => 2-oxoisocaproate (module M00432, complete in this genome)]
(1) 3-Methyl-2-oxobutanoic acid + Acetyl-CoA <=> alpha-Isopropylmalate. alpha-Isopropylmalate + CoA <=> Acetyl-CoA + 3-Methyl-2-oxobutanoic acid + H2O (R01213, EC 2.3.3.13). Catalysed by 2-isopropylmalate synthase: KOX_00490, KOX_10855.
